Cardiolipin Biosynthesis CL(18:1(9Z)/18:2(9Z,12Z)/22:6(4Z,7Z,10Z,13Z,16Z,19Z)/14:0) (SMP0292375)

Organism: Mus musculus
Category: Metabolite Pathway / Metabolic

Reactions among these elements
1. Dihydroxyacetone phosphate + NADH => Glycerol 3-phosphate + NAD; enzyme: Glycerol-3-phosphate dehydrogenase [NAD(+)], cytoplasmic (Gpd1)
2. Oleoyl-CoA + Glycerol 3-phosphate => Coenzyme A + LysoPA(18:1(9Z)/0:0); enzyme: Glycerol-3-phosphate acyltransferase (Gpam), glycerol-3-phosphate acyltransferase
3. LysoPA(18:1(9Z)/0:0) + Linoleoyl-CoA => PA(18:1(9Z)/18:2(9Z,12Z)) + Coenzyme A; enzyme: 1-Acyl-sn-glycerol-3-phosphate acyltransferase epsilon (Agpat5)
4. Cytidine triphosphate + PA(18:1(9Z)/18:2(9Z,12Z)) => Pyrophosphate + CDP-DG(18:1(9Z)/18:2(9Z,12Z)); enzyme: Phosphatidate cytidylyltransferase 2 (Cds2)
5. CDP-DG(18:1(9Z)/18:2(9Z,12Z)) + Glycerol 3-phosphate => PGP(18:1(9Z)/18:2(9Z,12Z)) + Cytidine monophosphate; enzyme: CDP-diacylglycerol--glycerol-3-phosphate 3-phosphatidyltransferase, mitochondrial (Pgs1)

Proteins
Glycerol-3-phosphate dehydrogenase [NAD(+)], cytoplasmic (Gpd1, P13707); Glycerol-3-phosphate dehydrogenase [NAD(+)], cytoplasmic (Gpd1, Q5DTS5); 1-Acyl-sn-glycerol-3-phosphate acyltransferase epsilon (Agpat5, Q9D1E8); 1-acyl-sn-glycerol-3-phosphate acyltransferase epsilon (Agpat5, Q8CGN6); Phosphatidate cytidylyltransferase 2 (Cds2, Q99L43); Phosphatidate cytidylyltransferase 2 (Cds2, Q6NSU1); CDP-diacylglycerol--glycerol-3-phosphate 3-phosphatidyltransferase, mitochondrial (Pgs1, Q8BHF7); CDP-diacylglycerol--glycerol-3-phosphate 3-phosphatidyltransferase, mitochondrial (Pgs1, Q8R4R7); Phosphatidylglycerophosphatase and protein-tyrosine phosphatase 1 (Ptpmt1, Q66GT5); Phosphatidylglycerophosphatase and protein-tyrosine phosphatase 1 (Ptpmt1, Q9D622); Glycerol-3-phosphate acyltransferase; Cardiolipin synthase

Genes in the diagram
Gpam, Crls1

Metabolites
CDP-DG(18:1(9Z)/18:2(9Z,12Z)); Coenzyme A; Cytidine monophosphate; Cytidine triphosphate; Dihydroxyacetone phosphate; Glycerol 3-phosphate; Hydrogen Ion; Linoleoyl-CoA; LysoPA(18:1(9Z)/0:0); NAD; NADH; Oleoyl-CoA; PA(18:1(9Z)/18:2(9Z,12Z)); PG(16:0/16:0); PGP(18:1(9Z)/18:2(9Z,12Z)); Phosphate; Pyrophosphate; Water

Summary
Cardiolipin (CL) is an important component of the inner mitochondrial membrane where it constitutes about 20% of the total lipid composition. It is essential for the optimal function of numerous enzymes that are involved in mitochondrial energy metabolism (Wikipedia). Cardiolipin biosynthesis occurs mainly in the mitochondria, but there also exists an alternative synthesis route for CDP-diacylglycerol that takes place in the endoplasmic reticulum. This second route may supplement this pathway. All membrane-localized enzymes are coloured dark green in the image. First, dihydroxyacetone phosphate (or glycerone phosphate) from glycolysis is used by the cytosolic enzyme glycerol-3-phosphate dehydrogenase [NAD(+)] to synthesize sn-glycerol 3-phosphate. Second, the mitochondrial outer membrane enzyme glycerol-3-phosphate acyltransferase esterifies an acyl-group to the sn-1 position of sn-glycerol 3-phosphate to form 1-acyl-sn-glycerol 3-phosphate (lysophosphatidic acid or LPA). Third, the enzyme 1-acyl-sn-glycerol-3-phosphate acyltransferase converts LPA into phosphatidic acid (PA or 1,2-diacyl-sn-glycerol 3-phosphate) by esterifying an acyl-group to the sn-2 position of the glycerol backbone. PA is then transferred to the inner mitochondrial membrane to continue cardiolipin synthesis. Fourth, magnesium-dependent phosphatidate cytidylyltransferase catalyzes the conversion of PA into CDP-diacylglycerol. Fifth, CDP-diacylglycerol--glycerol-3-phosphate 3-phosphatidyltransferase synthesizes phosphatidylglycerophosphate (PGP). Sixth, phosphatidylglycerophosphatase and protein-tyrosine phosphatase dephosphorylates PGP to form phosphatidylglycerol (PG). Last, cardiolipin synthase catalyzes the synthesis of cardiolipin by transferring a phosphatidyl group from a second CDP-diacylglycerol to PG. It requires a divalent metal cation cofactor.

References
PMID 3027100, PMID 3755721, PMID 3015943, PMID 1721057, PMID 16682971, PMID 16141072